One carbon pool by folate in Mycoplasma gallisepticum (strain F)
Subsystem of Path2Models BMID000000142114, a genome-scale metabolic model of Mycoplasma gallisepticum (strain F). It holds 9 reactions and 5 genes.
The model assigns no subsystems; reactions are grouped by the KEGG pathway of their KEGG reaction, so a group may be only a fragment of its pathway. Arrows are two-way because the pipeline did not curate directions.

reaction | equation | compartment | EC | gene rule | PMID
MNXR5095_i: 5,10-Methylenetetrahydrofolate:dUMP C-methyltransferase | (6R)-5,10-methylenetetrahydrofolate + dUMP ⇌ dTMP + dihydrofolate(2-) | intracellular | 2.1.1.45 | MGF_0350 | -
MNXR2619_i: 5,10-Methylenetetrahydrofolate:glycine hydroxymethyltransferase | (6R)-5,10-methylenetetrahydrofolate + H2O + glycine ⇌ L-serine + (6S)-5,6,7,8-tetrahydrofolate | intracellular | 2.1.2.1 | MGF_4004 | -
MNXR55425_i: 10-Formyltetrahydrofolate:L-methionyl-tRNA N-formyltransferase | (6S)-5,6,7,8-tetrahydrofolate + N-formylmethionyl-tRNA(fMet) ⇌ 10-formyltetrahydrofolate(2-) + Met-tRNA(Met) | intracellular | 2.1.2.9 | MGF_0941 | -
MNXR3641_i: 5,10-Methenyltetrahydrofolate 5-hydrolase (decyclizing) | H2O + (6R)-5,10-methenyltetrahydrofolate ⇌ H(+) + 10-formyltetrahydrofolate(2-) | intracellular | 3.5.4.9, 6.3.4.3 | MGF_5609 | -
MNXR14750_i: 5,10-Methylenetetrahydrofolate:D-alanine 2-hydroxymethyltransferase | D-alanine zwitterion + (6R)-5,10-methylenetetrahydrofolate + H2O ⇌ 2-methylserine zwitterion + (6S)-5,6,7,8-tetrahydrofolate | intracellular | 2.1.2.7 | MGF_4004 | -
MNXR55550_i: S-aminomethyldihydrolipoylprotein:(6S)-tetrahydrofolate aminomethyltransferase (ammonia-forming) | NH4(+) + dihydrolipoylprotein + (6R)-5,10-methylenetetrahydrofolate ⇌ (6S)-5,6,7,8-tetrahydrofolate + S(8)-aminomethyldihydrolipoylprotein | intracellular | 2.1.2.10 | MGF_4004 | -
MNXR3642_i: 5,10-methylenetetrahydrofolate:NADP+ oxidoreductase | (6R)-5,10-methylenetetrahydrofolate + NADP(+) ⇌ (6R)-5,10-methenyltetrahydrofolate + NADPH | intracellular | 1.5.1.5 | MGF_5609 | -
MNXR55443_i: 5-Formyltetrahydrofolate cyclo-ligase (ADP-forming) | H(+) + ATP + 5-Formyltetrahydrofolate ⇌ H(+) + (6R)-5,10-methenyltetrahydrofolate + ADP + phosphate | intracellular | 6.3.3.2 | MGF_3264 | -
MNXR3643_i: 5,10-methylenetetrahydrofolate:NAD+ oxidoreductase | (6R)-5,10-methylenetetrahydrofolate + NAD(+) ⇌ NADH(2-) + (6R)-5,10-methenyltetrahydrofolate | intracellular | 1.5.1.15, 1.5.1.5 | MGF_5609 | -

Genes: MGF_0350, MGF_4004, MGF_5609, MGF_3264, MGF_0941